Path2Models BMID000000141945: Pyrimidine metabolism
Organism: Waddlia chondrophila (strain ATCC VR-1470 / WSU 86-1044)
73 reactions and 66 genes.
The model assigns no subsystems; reactions are grouped by the KEGG pathway of their KEGG reaction, so a group may be only a fragment of its pathway. Arrows are two-way because the pipeline did not curate directions.

1. ATP:UMP phosphotransferase (MNXR56029_i), EC 2.7.4.14, 2.7.4.22, 2.7.4.25, 2.7.4.4
   UDP + ADP <=> ATP + UMP(2-)  (intracellular)
   Genes: wcw_1935 or wcw_0312 or MetaCyc_GHGA_1934_MONOMER or MetaCyc_GHGA_312_MONOMER

2. ATP:uridine 5'-phosphotransferase (MNXR5306_i), EC 2.7.1.48
   H(+) + ADP + UMP(2-) <=> uridine + ATP  (intracellular)
   Genes: wcw_0647 or MetaCyc_GHGA_647_MONOMER

3. UTP:uridine 5'-phosphotransferase (MNXR59210_i), EC 2.7.1.48
   2 H(+) + UDP + UMP(2-) <=> UTP (3-) + uridine  (intracellular)
   Genes: wcw_0647

4. GTP:uridine 5'-phosphotransferase (MNXR56043_i), EC 2.7.1.48
   H(+) + uridine + GTP <=> H(+) + GDP(2-) + UMP(2-)  (intracellular)
   Genes: wcw_0647 or MetaCyc_GHGA_647_MONOMER

5. GTP:cytidine 5'-phosphotransferase (MNXR55181_i), EC 2.7.1.-, 2.7.1.48
   H(+) + cytidine + GTP <=> H(+) + GDP(2-) + CMP  (intracellular)
   Genes: wcw_0647

6. ITP:uridine 5'-phosphotransferase (MNXR56044_i), EC 2.7.1.48
   2 H(+) + UMP(2-) + IDP <=> uridine + ITP(3-)  (intracellular)
   Genes: wcw_0647

7. ITP:cytidine 5'-phosphotransferase (MNXR59209_i), EC 2.7.1.48
   2 H(+) + CMP + IDP <=> cytidine + ITP(3-)  (intracellular)
   Genes: wcw_0647

8. ATP:cytidine 5'-phosphotransferase (MNXR1376_i), EC 2.7.1.-, 2.7.1.48, 2.7.1.76
   H(+) + CMP + ADP <=> ATP + cytidine  (intracellular)
   Genes: wcw_0647

9. UTP:cytidine 5'-phosphotransferase (MNXR59163_i), EC 2.7.1.48
   2 H(+) + UDP + CMP <=> UTP (3-) + cytidine  (intracellular)
   Genes: wcw_0647

10. dATP:cytidine 5'-phosphotransferase (MNXR59265_i), EC 2.7.1.48
   H(+) + CMP + dADP <=> dATP + cytidine  (intracellular)
   Genes: wcw_0647

11. dGTP:cytidine 5'-phosphotransferase (MNXR59318_i), EC 2.7.1.48
   2 H(+) + CMP + dGDP <=> cytidine + dGTP(3-)  (intracellular)
   Genes: wcw_0647

12. dTTP:cytidine 5'-phosphotransferase (MNXR59319_i), EC 2.7.1.48
   2 H(+) + dTDP + CMP <=> cytidine + dTTP(3-)  (intracellular)
   Genes: wcw_0647

13. dCTP:cytidine 5'-phosphotransferase (MNXR59359_i), EC 2.7.1.48
   2 H(+) + CMP + dCDP <=> cytidine + dCTP(3-)  (intracellular)
   Genes: wcw_0647

14. dUTP:cytidine 5'-phosphotransferase (MNXR59360_i), EC 2.7.1.48
   2 H(+) + CMP + dUDP <=> cytidine + dUTP(3-)  (intracellular)
   Genes: wcw_0647

15. Cytidine-5'-monophosphate phosphohydrolase (MNXR3877_i), EC 3.1.3.1, 3.1.3.2, 3.1.3.5
   H2O + CMP <=> cytidine + phosphate  (intracellular)
   Genes: wcw_0879

16. Cytidine aminohydrolase (MNXR1374_i), EC 3.5.4.5
   H(+) + H2O + cytidine <=> NH4(+) + uridine  (intracellular)

17. UTP:ammonia ligase (ADP-forming) (MNXR1317_i), EC 6.3.4.2
   2 H(+) + CTP(3-) + ADP + phosphate <=> UTP (3-) + NH4(+) + ATP  (intracellular)
   Genes: wcw_1108

18. dCMP aminohydrolase (MNXR1461_i), EC 3.5.4.12, 3.5.4.14
   H(+) + H2O + dCMP(2-) <=> NH4(+) + dUMP  (intracellular)
   Genes: MetaCyc_GHGA_893_MONOMER

19. dUTP nucleotidohydrolase (MNXR1816_i), EC 3.6.1.19, 3.6.1.23
   H2O + dUTP(3-) <=> H(+) + diphosphate(3-) + dUMP  (intracellular)
   Genes: wcw_0247 or wcw_0081 or MetaCyc_GHGA_247_MONOMER

20. ATP:dUMP phosphotransferase (MNXR56041_i), EC 2.7.4.14, 2.7.4.22, 2.7.4.25, 2.7.4.4, 2.7.4.9, 2.7.4.-
   dUDP + ADP <=> dUMP + ATP  (intracellular)
   Genes: wcw_1014

21. ATP:deoxyuridine 5'-phosphotransferase (MNXR1812_i), EC 2.7.1.21, 2.7.1.76
   H(+) + dUMP + ADP <=> ATP + 2'-deoxyuridine  (intracellular)
   Genes: wcw_0898 or MetaCyc_GHGA_898_MONOMER

22. deoxyuridine:orthophosphate 2-deoxy-D-ribosyltransferase (MNXR1813_i), EC 2.4.2.1, 2.4.2.2, 2.4.2.23, 2.4.2.4
   2'-deoxyuridine + phosphate <=> uracil + 2-deoxy-alpha-D-ribose 1-phosphate(2-)  (intracellular)

23. thymidine:phosphate deoxy-alpha-D-ribosyltransferase (MNXR5093_i), EC 2.4.2.2, 2.4.2.4
   thymidine + phosphate <=> thymine + 2-deoxy-alpha-D-ribose 1-phosphate(2-)  (intracellular)

24. uracil hydro-lyase (adding D-ribose 5-phosphate;pseudouridine-5'-phosphate-forming) (MNXR56054_i), EC 3.2.-.-, 4.2.1.70
   H2O + pseudouridine 5'-phosphate(2-) <=> uracil + D-ribose 5-phosphate  (intracellular)
   Genes: MetaCyc_GHGA_296_MONOMER or MetaCyc_GHGA_856_MONOMER or MetaCyc_GHGA_918_MONOMER or MetaCyc_GHGA_1135_MONOMER or MetaCyc_GHGA_1557_MONOMER or MetaCyc_GHGA_1744_MONOMER or MetaCyc_GHGA_1943_MONOMER

25. Cytosine aminohydrolase (MNXR1306_i), EC 3.5.4.1
   H(+) + H2O + cytosine <=> NH4(+) + uracil  (intracellular)

26. dCTP aminohydrolase (MNXR1475_i), EC 3.5.4.13, 3.5.4.14
   H(+) + H2O + dCTP(3-) <=> NH4(+) + dUTP(3-)  (intracellular)
   Genes: MetaCyc_GHGA_247_MONOMER

27. dUTP:uridine 5'-phosphotransferase (MNXR59355_i), EC 2.7.1.48
   2 H(+) + dUDP + UMP(2-) <=> uridine + dUTP(3-)  (intracellular)
   Genes: wcw_0647

28. 2'-Deoxyuridine 5'-triphosphate:oxydized-thioredoxin 2'-oxidoreductase (MNXR4651_i), EC 1.17.4.2
   thioredoxin disulfide + H2O + dUTP(3-) <=> UTP (3-) + thioredoxin  (intracellular)
   Genes: wcw_0332

29. 2'-Deoxyuridine 5'-diphosphate:oxidized-thioredoxin 2'-oxidoreductase (MNXR55892_i), EC 1.17.4.1
   thioredoxin + UDP <=> thioredoxin disulfide + H2O + dUDP  (intracellular)
   Genes: wcw_1591 or wcw_1592 or MetaCyc_GHGA_1591_MONOMER or MetaCyc_GHGA_1592_MONOMER

30. ATP:dUDP phosphotransferase (MNXR55763_i), EC 2.7.4.6
   H(+) + ATP + dUDP <=> dUTP(3-) + ADP  (intracellular)
   Genes: wcw_1543 or wcw_1545 or MetaCyc_GHGA_1543_MONOMER or MetaCyc_GHGA_1545_MONOMER

31. NADPH:oxidized-thioredoxin oxidoreductase (MNXR5117_i), EC 1.6.4.5, 1.8.1.9
   H(+) + thioredoxin disulfide + NADPH <=> thioredoxin + NADP(+)  (intracellular)
   Genes: wcw_0889 or wcw_0988 or MetaCyc_GHGA_889_MONOMER or MetaCyc_GHGA_988_MONOMER

32. 5,10-methylenetetrahydrofolate,NADPH:dUMP C-methyltransferase (MNXR16754_i), EC 2.1.1.148
   H(+) + (6R)-5,10-methylenetetrahydrofolate + dUMP + NADPH <=> dTMP + NADP(+) + (6S)-5,6,7,8-tetrahydrofolate  (intracellular)
   Genes: MetaCyc_GHGA_188_MONOMER

33. ATP:dTMP phosphotransferase (MNXR55303_i), EC 2.7.4.12, 2.7.4.9
   dTDP + ADP <=> dTMP + ATP  (intracellular)
   Genes: wcw_1014 or MetaCyc_GHGA_957_MONOMER or MetaCyc_GHGA_1014_MONOMER

34. Thymidylate 5'-phosphohydrolase (MNXR3878_i), EC 3.1.3.35, 3.1.3.5
   H2O + dTMP <=> thymidine + phosphate  (intracellular)
   Genes: wcw_0879

35. ATP:thymidine 5'-phosphotransferase (MNXR5091_i), EC 2.7.1.21
   H(+) + dTMP + ADP <=> ATP + thymidine  (intracellular)
   Genes: wcw_0898 or MetaCyc_GHGA_898_MONOMER

36. 5,10-Methylenetetrahydrofolate:dUMP C-methyltransferase (MNXR5095_i), EC 2.1.1.45
   (6R)-5,10-methylenetetrahydrofolate + dUMP <=> dTMP + dihydrofolate(2-)  (intracellular)

37. 2'-Deoxyuridine 5'-triphosphate:oxydized-thioredoxin 2'-oxidoreductase (MNXR4649_i), EC 1.17.4.2
   thioredoxin + CTP(3-) <=> thioredoxin disulfide + H2O + dCTP(3-)  (intracellular)
   Genes: wcw_0332

38. dCTP:uridine 5'-phosphotransferase (MNXR59354_i), EC 2.7.1.48
   2 H(+) + dCDP + UMP(2-) <=> uridine + dCTP(3-)  (intracellular)
   Genes: wcw_0647

39. ATP:dCDP phosphotransferase (MNXR55764_i), EC 2.7.4.6
   H(+) + ATP + dCDP <=> dCTP(3-) + ADP  (intracellular)
   Genes: wcw_1543 or wcw_1545 or MetaCyc_GHGA_1543_MONOMER or MetaCyc_GHGA_1545_MONOMER

40. Deoxycytidine triphosphate:DNA deoxynucleotidyltransferase (DNA-directed) (MNXR14584_i), EC 2.7.7.7
   diphosphate(3-) + DNA <=> dCTP(3-) + DNA  (intracellular)
   Genes: wcw_0615 or wcw_0980 or wcw_1015 or wcw_1042 or wcw_1180 or wcw_1423 or wcw_1523 or wcw_1645 or wcw_1703

41. deoxythymidine triphosphate:DNA deoxynucleotidyltransferase (DNA-directed) (MNXR14585_i), EC 2.7.7.7
   diphosphate(3-) + DNA <=> dTTP(3-) + DNA  (intracellular)
   Genes: wcw_0615 or wcw_0980 or wcw_1015 or wcw_1042 or wcw_1180 or wcw_1423 or wcw_1523 or wcw_1645 or wcw_1703

42. dTTP:uridine 5'-phosphotransferase (MNXR59320_i), EC 2.7.1.48
   2 H(+) + dTDP + UMP(2-) <=> uridine + dTTP(3-)  (intracellular)
   Genes: wcw_0647

43. ATP:dTDP phosphotransferase (MNXR55761_i), EC 2.7.4.6
   H(+) + dTDP + ATP <=> dTTP(3-) + ADP  (intracellular)
   Genes: wcw_1543 or wcw_1545 or MetaCyc_GHGA_1543_MONOMER or MetaCyc_GHGA_1545_MONOMER

44. dATP:uridine 5'-phosphotransferase (MNXR59266_i), EC 2.7.1.48
   H(+) + dADP + UMP(2-) <=> dATP + uridine  (intracellular)
   Genes: wcw_0647

45. dGTP:uridine 5'-phosphotransferase (MNXR59295_i), EC 2.7.1.48
   2 H(+) + dGDP + UMP(2-) <=> uridine + dGTP(3-)  (intracellular)
   Genes: wcw_0647

46. Uridine 5'-monophosphate phosphohydrolase (MNXR3875_i), EC 3.1.3.1, 3.1.3.2, 3.1.3.25, 3.1.3.31, 3.1.3.5, 3.1.4.16
   H2O + UMP(2-) <=> uridine + phosphate  (intracellular)
   Genes: wcw_0879

47. Uridine:phosphate alpha-D-ribosyltransferase (MNXR4548_i), EC 2.4.2.2, 2.4.2.3
   uridine + phosphate <=> uracil + alpha-D-ribose 1-phosphate(2-)  (intracellular)

48. UMP:diphosphate phospho-alpha-D-ribosyltransferase (MNXR56037_i), EC 2.4.2.9
   uracil + 5-phosphoribosyl diphosphate <=> diphosphate(3-) + UMP(2-)  (intracellular)

49. Orotidine-5'-phosphate:diphosphate phospho-alpha-D-ribosyl-transferase (MNXR55810_i), EC 2.4.2.10
   orotate + 5-phosphoribosyl diphosphate <=> diphosphate(3-) + orotidine 5'-phosphate(3-)  (intracellular)
   Genes: wcw_0336 or MetaCyc_GHGA_337_MONOMER

50. orotidine-5'-phosphate carboxy-lyase (UMP-forming) (MNXR3967_i), EC 4.1.1.23
   H(+) + orotidine 5'-phosphate(3-) <=> CO(2) + UMP(2-)  (intracellular)
   Genes: wcw_0336 or MetaCyc_GHGA_336_MONOMER

51. Uridine triphosphate pyrophosphohydrolase (MNXR3903_i), EC 3.1.3.31, 3.1.4.1, 3.6.1.19, 3.6.1.23, 3.6.1.8, 3.6.1.9
   H(+) + diphosphate(3-) + UMP(2-) <=> UTP (3-) + H2O  (intracellular)
   Genes: wcw_0081

52. UTP:RNA uridylyltransferase (MNXR59158_i), EC 2.7.7.48, 2.7.7.52, 2.7.7.6
   diphosphate(3-) + A 3'-phosphopolynucleotide <=> UTP (3-) + A 3'-phosphopolynucleotide  (intracellular)
   Genes: wcw_0592 or wcw_0593 or wcw_0707 or wcw_1481

53. polyribonucleotide:phosphate uridylyltransferase (MNXR59153_i), EC 2.7.7.8
   UDP + A 3'-phosphopolynucleotide <=> A 3'-phosphopolynucleotide + phosphate  (intracellular)
   Genes: wcw_0687

54. CTP:RNA cytidylyltransferase (DNA-directed) (MNXR59157_i), EC 2.7.7.48, 2.7.7.6
   A 3'-phosphopolynucleotide + CTP(3-) <=> diphosphate(3-) + A 3'-phosphopolynucleotide  (intracellular)
   Genes: wcw_0592 or wcw_0593 or wcw_0707 or wcw_1481

55. polyribonucleotide:phosphate cytidylyltransferase (MNXR59155_i), EC 2.7.7.8
   CDP + A 3'-phosphopolynucleotide <=> A 3'-phosphopolynucleotide + phosphate  (intracellular)
   Genes: wcw_0687

56. ATP:UDP phosphotransferase (MNXR55759_i), EC 2.7.4.6
   H(+) + UDP + ATP <=> UTP (3-) + ADP  (intracellular)
   Genes: wcw_1543 or wcw_1545

57. UTP:L-glutamine amido-ligase (ADP-forming) (MNXR32700_i), EC 6.3.4.2
   2 H(+) + CTP(3-) + ADP + L-glutamate + phosphate <=> UTP (3-) + H2O + ATP + L-glutamine zwitterion  (intracellular)
   Genes: wcw_1108 or MetaCyc_GHGA_1108_MONOMER

58. hydrogen-carbonate:L-glutamine amido-ligase (ADP-forming, carbamate-phosphorylating) (MNXR33037_i), EC 6.3.5.5
   H2O + 2 ATP + L-glutamine zwitterion + bicarbonate <=> 2 H(+) + carbamoyl phosphate(2-) + 2 ADP + L-glutamate + phosphate  (intracellular)
   Genes: wcw_0977 or MetaCyc_GHGA_344_MONOMER

59. carbamoyl-phosphate:L-aspartate carbamoyltransferase (MNXR856_i), EC 2.1.3.2
   H(+) + N-carbamoyl-L-aspartate(2-) + phosphate <=> carbamoyl phosphate(2-) + L-aspartate(1-)  (intracellular)
   Genes: wcw_0340 or wcw_0341 or MetaCyc_GHGA_340_MONOMER or MetaCyc_GHGA_341_MONOMER

60. UTP phosphohydrolase (MNXR55756_i), EC 3.1.3.31, 3.1.3.8, 3.6.1.15, 3.6.1.28, 3.6.1.3, 3.6.1.39, 3.6.1.5, 3.6.1.6, 3.6.1.9, 3.6.3.44, 3.6.4.1, 3.6.4.12, 3.6.4.13, 3.6.4.2, 3.6.4.8, 3.6.4.9
   H(+) + H(+) + UDP + phosphate <=> UTP (3-) + H2O  (intracellular)
   Genes: MetaCyc_GHGA_81_MONOMER

61. UDP phosphohydrolase (MNXR55754_i), EC 3.1.3.31, 3.6.1.15, 3.6.1.22, 3.6.1.42, 3.6.1.5, 3.6.1.6, 3.6.1.9, 3.6.4.9
   UDP + H2O <=> H(+) + UMP(2-) + phosphate  (intracellular)

62. 2'-Deoxycytidine diphosphate:oxidized-thioredoxin 2'-oxidoreductase (MNXR55890_i), EC 1.17.4.1
   thioredoxin + CDP <=> thioredoxin disulfide + H2O + dCDP  (intracellular)
   Genes: wcw_1591 or wcw_1592

63. ATP:dCMP phosphotransferase (MNXR55188_i), EC 2.7.4.14, 2.7.4.25, 2.7.4.-
   dCDP + ADP <=> dCMP(2-) + ATP  (intracellular)
   Genes: wcw_0312 or MetaCyc_GHGA_312_MONOMER

64. 2'-Deoxycytidine 5'-monophosphate phosphohydrolase (MNXR3876_i), EC 3.1.3.-, 3.1.3.5
   H2O + dCMP(2-) <=> 2'-deoxycytidine + phosphate  (intracellular)
   Genes: wcw_0879

65. Deoxycytidine aminohydrolase (MNXR1478_i), EC 3.5.4.14, 3.5.4.5
   H(+) + H2O + 2'-deoxycytidine <=> NH4(+) + 2'-deoxyuridine  (intracellular)

66. dCDP nucleotidohydrolase (MNXR55753_i), EC 3.6.1.12, 3.6.1.15, 3.6.1.19, 3.6.1.6, 3.6.1.9
   H2O + dCDP <=> H(+) + dCMP(2-) + phosphate  (intracellular)
   Genes: wcw_0312

67. ATP:pseudouridine 5'-phosphotransferase (MNXR8046_i), EC 2.7.1.83
   H(+) + pseudouridine 5'-phosphate(2-) + ADP <=> ATP + pseudouridine  (intracellular)

68. (S)-dihydroorotate:fumarate oxidoreductase (MNXR9364_i), EC 1.3.98.1
   orotate + succinate(2-) <=> (S)-dihydroorotate + fumarate(2-)  (intracellular)
   Genes: MetaCyc_GHGA_338_MONOMER

69. (S)-dihydroorotate amidohydrolase (MNXR1576_i), EC 3.5.2.3
   H2O + (S)-dihydroorotate <=> H(+) + N-carbamoyl-L-aspartate(2-)  (intracellular)
   Genes: wcw_0339 or MetaCyc_GHGA_339_MONOMER

70. ATP:CDP phosphotransferase (MNXR55760_i), EC 2.7.4.3, 2.7.4.6
   H(+) + CDP + ATP <=> CTP(3-) + ADP  (intracellular)
   Genes: wcw_1543 or wcw_1545 or MetaCyc_GHGA_1543_MONOMER or MetaCyc_GHGA_1545_MONOMER

71. CTP phosphohydrolase (MNXR55788_i), EC 3.1.3.2, 3.1.3.8, 3.1.4.16, 3.1.4.37, 3.6.1.15, 3.6.1.28, 3.6.1.3, 3.6.1.5, 3.6.1.6, 3.6.1.9, 3.6.3.44, 3.6.4.1, 3.6.4.12, 3.6.4.13, 3.6.4.2, 3.6.4.8, 3.6.4.9
   H2O + CTP(3-) <=> H(+) + CDP + phosphate  (intracellular)
   Genes: MetaCyc_GHGA_81_MONOMER

72. ATP:CMP phosphotransferase (MNXR55182_i), EC 2.7.4.14, 2.7.4.25, 2.7.4.3
   CDP + ADP <=> ATP + CMP  (intracellular)
   Genes: wcw_0312 or MetaCyc_GHGA_312_MONOMER

73. CDP phosphohydrolase (MNXR59079_i), EC 3.1.3.2, 3.1.3.31, 3.1.4.16, 3.1.4.37, 3.6.1.15, 3.6.1.5, 3.6.1.6, 3.6.1.9, 3.6.4.9
   H2O + CDP <=> H(+) + CMP + phosphate  (intracellular)

Genes: wcw_1591, wcw_1592, MetaCyc_GHGA_1591_MONOMER, MetaCyc_GHGA_1592_MONOMER, wcw_1935, wcw_0312, MetaCyc_GHGA_1934_MONOMER, MetaCyc_GHGA_312_MONOMER, wcw_0977, MetaCyc_GHGA_344_MONOMER, wcw_0340, wcw_0341, MetaCyc_GHGA_340_MONOMER, MetaCyc_GHGA_341_MONOMER, wcw_0339, MetaCyc_GHGA_339_MONOMER, wcw_0336, MetaCyc_GHGA_337_MONOMER, wcw_0687, wcw_0592, wcw_0593, wcw_0707, wcw_1481, wcw_1543, wcw_1545, wcw_1108, MetaCyc_GHGA_1108_MONOMER, wcw_0647, MetaCyc_GHGA_647_MONOMER, wcw_0879, MetaCyc_GHGA_1543_MONOMER, MetaCyc_GHGA_1545_MONOMER, wcw_0889, wcw_0988, MetaCyc_GHGA_889_MONOMER, MetaCyc_GHGA_988_MONOMER, wcw_0332, wcw_0615, wcw_0980, wcw_1015, wcw_1042, wcw_1180, wcw_1423, wcw_1523, wcw_1645, wcw_1703, wcw_0247, wcw_0081, MetaCyc_GHGA_247_MONOMER, wcw_1014, wcw_0898, MetaCyc_GHGA_898_MONOMER, MetaCyc_GHGA_957_MONOMER, MetaCyc_GHGA_1014_MONOMER, MetaCyc_GHGA_336_MONOMER, MetaCyc_GHGA_893_MONOMER, MetaCyc_GHGA_188_MONOMER, MetaCyc_GHGA_81_MONOMER, MetaCyc_GHGA_296_MONOMER, MetaCyc_GHGA_856_MONOMER, MetaCyc_GHGA_918_MONOMER, MetaCyc_GHGA_1135_MONOMER, MetaCyc_GHGA_1557_MONOMER, MetaCyc_GHGA_1744_MONOMER, MetaCyc_GHGA_1943_MONOMER, MetaCyc_GHGA_338_MONOMER